1262828.0 (lanl/friendlyNets), a genome-scale metabolic model of Clostridium sp. CAG:62: subsystems with one or two reactions
The model file names no subsystems; reactions are grouped by the subsystem or pathway that their identifiers have in BiGG, VMH, KEGG or MetaCyc, so a group may be only a fragment of its pathway.

Benzoate degradation
1. (S)-3-Hydroxybutanoyl-CoA:NADP+ oxidoreductase, EC 1.1.1.157
   NADP + (S)-3-Hydroxybutyryl-CoA <-> NADPH + Acetoacetyl-CoA + H+  (cytosol)
   Genes: CDD75026.1
2. 4-Carboxymuconolactone carboxy-lyase, EC 4.1.1.44
   4-Carboxymuconolactone + H+ -> 3-oxoadipate-enol-lactone + CO2  (cytosol)
   Genes: CDD75386.1 or CDD75385.1

S-adenosyl-L-methionine cycle I
1. S-ribosylhomocysteine lyase, EC 4.4.1.21
   S-Ribosylhomocysteine -> Homocysteine + 4-5-dihydroxy-2-3-pentanedione  (cytosol)
   Genes: CDD73135.1

(aminomethyl)phosphonate degradation
1. diphosphate phosphohydrolase, EC 3.6.1.1
   H2O + PPi -> 2 Phosphate + H+  (cytosol)
   Genes: CDD74294.1

Taurine and hypotaurine metabolism
1. ATP:acetate phosphotransferase, EC 2.7.2.1, 2.7.2.15
   ATP + Acetate <-> Acetylphosphate + ADP  (cytosol)
   Genes: CDD73897.1
2. acetyl-CoA:phosphate acetyltransferase, EC 2.3.1.8
   Phosphate + Acetyl-CoA <-> CoA + Acetylphosphate  (cytosol)
   Genes: CDD75408.1

Fructose and mannose metabolism
1. ATP:D-fructose-1-phosphate 6-phosphotransferase, EC 2.7.1.56
   ATP + D-fructose-1-phosphate -> ADP + H+ + D-fructose-1,6-bisphosphate  (cytosol)
   Genes: CDD75472.1
2. D-Fructose 1-phosphate D-glyceraldehyde-3-phosphate-lyase, EC 4.1.2.13
   D-fructose-1-phosphate <-> D-Glyceraldehyde + Glycerone-phosphate  (cytosol)
   Genes: CDD74061.1

Fatty Acid Degradation
1. Acetyl-CoA:acetyl-CoA C-acetyltransferase, EC 2.3.1.9
   2 Acetyl-CoA <-> CoA + Acetoacetyl-CoA  (cytosol)
   Genes: CDD75028.1 or CDD75028.1

Sulfur metabolism
1. AMP,sulfite:acceptor oxidoreductase (adenosine-5'-phosphosulfate-forming), EC 1.8.99.2
   FADH2 + APS -> FAD + AMP + 2 H+ + Sulfite  (cytosol)
   Genes: CDD73817.1 and CDD73816.1
2. adenosine 3',5'-bisphosphate,sulfite:oxidized-thioredoxin oxidoreductase (3'-phosphoadenosine-5'-phosphosulfate -forming), EC 1.8.4.8
   3-phosphoadenylylsulfate + trdrd -> Adenosine 3-5-bisphosphate + H+ + Sulfite + trdox  (cytosol)
   Genes: CDD73809.1 or CDD75160.1

L-lysine biosynthesis I
1. L-Aspartate-4-semialdehyde hydro-lyase (adding pyruvate and cyclizing), EC 4.2.1.52
   L-Aspartate4-semialdehyde + Pyruvate -> Dihydrodipicolinate + 2 H2O + H+  (cytosol)
   Genes: CDD74962.1

Nitrogen metabolism
1. ammonia:NAD+ oxidoreductase, EC 1.7.1.10, 1.7.99.1
   H2O + NAD + NH3 <-> Hydroxylamine + NADH + 2 H+  (cytosol)
   Genes: CDD73850.1
2. carbamate hydro-lyase, EC 3.5.1.110, 4.2.1.104
   Carbamate + 2 H+ -> CO2 + NH3  (cytosol)

Aminoacyl-tRNA biosynthesis
1. L-Proline:tRNA(Pro) ligase (AMP-forming), EC 6.1.1.15
   tRNA(Pro) + ATP + L-Proline -> L-Prolyl-tRNA(Pro) + PPi + AMP + 2 H+  (cytosol)
   Genes: CDD75442.1

rubber biosynthesis
1. Farnesyl diphosphate:Isopentenyl diphosphate farnesyl cistransferase, EC 2.5.1.-
   Isopentenyldiphosphate + Farnesyldiphosphate -> trans,trans,cis-Geranylgeranyl diphosphate + PPi + H+  (cytosol)
   Genes: CDD73632.1

Butanoate metabolism
1. rxn02527, EC 1.1.1.-
   Butanal + NADH + H+ <-> n-Butanol + NAD  (cytosol)
   Genes: CDD73757.1 or CDD75380.1 or CDD73165.1
2. Acetoacetate:CoA ligase (AMP-forming), EC 6.2.1.16
   Acetoacetate + ATP + CoA -> PPi + AMP + H+ + Acetoacetyl-CoA  (cytosol)
   Genes: CDD74988.1 or CDD73099.1 or CDD75478.1 or CDD74471.1

glycerol degradation V
1. Phosphoenolpyruvate:glycerone phosphotransferase, EC 2.7.1.121
   Glycerone + Phosphoenolpyruvate <-> Pyruvate + Glycerone-phosphate  (cytosol)
   Genes: CDD75274.1 or CDD75470.1

Glutathione metabolism
1. L-cysteinylglycine dipeptidase, EC 3.4.11.1, 3.4.11.2, 3.4.11.23
   H2O + Cys-Gly <-> Glycine + L-Cysteine  (cytosol)
   Genes: CDD75334.1 or CDD73721.1 or CDD74112.1
2. glutathione gamma-glutamylaminopeptidase, EC 2.3.2.2, 3.4.19.13
   L-Glutamate + Cys-Gly -> H2O + GSH  (cytosol)

ATP biosynthesis
1. F(1)-ATPase, EC 3.6.3.14, 7.1.2.2
   ADP [cytosol] + Phosphate [cytosol] + 4 H+ [extracellular space] <-> H2O [cytosol] + ATP [cytosol] + 3 H+ [cytosol]
   Genes: CDD74089.1 or CDD74088.1 or (CDD74086.1 and CDD74083.1 and CDD74084.1 and CDD74082.1 and CDD74085.1)
2. coupling factors (F0, F1 and CF1), EC 3.6.3.14, 7.1.2.2
   ADP [cytosol] + Phosphate [cytosol] + 4 H+ [extracellular space] -> H2O [cytosol] + ATP [cytosol] + 3 H+ [cytosol]

adenosylcobalamin biosynthesis II (aerobic)
1. S-adenosyl-L-methionine:uroporphyrinogen-III C-methyltransferase, EC 2.1.1.107
   S-Adenosyl-L-methionine + UroporphyrinogenIII <-> Precorrin 1 + S-Adenosyl-homocysteine + H+  (cytosol)
   Genes: CDD73804.1
2. S-adenosyl-L-methionine:precorrin-1 C-methyltransferase, EC 2.1.1.107
   S-Adenosyl-L-methionine + Precorrin 1 <-> Precorrin 2 + S-Adenosyl-homocysteine  (cytosol)
   Genes: CDD73804.1

D-Alanine metabolism
1. alanine racemase, EC 5.1.1.1
   L-Alanine <-> D-Alanine  (cytosol)
   Genes: CDD74771.1
2. D-AlanineD-Alanine ligase (ADP-forming), EC 6.3.2.4
   ATP + 2 D-Alanine -> ADP + Phosphate + H+ + Ala-Ala  (cytosol)
   Genes: CDD74264.1

Phenylalanine metabolism
1. 4-hydroxy-2-oxopentanoate pyruvate-lyase (acetaldehyde-forming), EC 4.1.3.39
   Acetaldehyde + Pyruvate <-> 4-Hydroxy-2-oxovalerate  (cytosol)
   Genes: CDD73777.1 or CDD74744.1
2. L-Phenylalanine:2-oxoglutarate aminotransferase, EC 2.6.1.1, 2.6.1.5, 2.6.1.57
   2-Oxoglutarate + L-Phenylalanine <-> L-Glutamate + Phenylpyruvate  (cytosol)
   Genes: CDD75397.1 or CDD75061.1 or CDD74885.1 or CDD74456.1 or CDD75397.1 or CDD73247.1

aerobic respiration I (cytochrome c)
1. fumarate reductase complex (i.e. FRD, involved in anaerobic respiration, repressed in aerobic respiration), EC 1.3.5.1, 1.3.99.1
   Succinate + Ubiquinone-8 <-> Fumarate + Ubiquinol-8  (cytosol)
   Genes: CDD73623.1 or CDD73624.1

Glycerolipid metabolism
1. ATP:glycerol 3-phosphotransferase, EC 2.7.1.30
   ATP + Glycerol -> ADP + H+ + Glycerol-3-phosphate  (cytosol)
   Genes: CDD73866.1

beta-Alanine metabolism
1. L-aspartate 1-carboxy-lyase (beta-alanine-forming), EC 4.1.1.11, 4.1.1.15
   L-Aspartate + H+ -> beta-Alanine + CO2  (cytosol)
   Genes: CDD74271.1
2. (R)-Pantoate:beta-alanine ligase (AMP-forming), EC 6.3.2.1
   ATP + beta-Alanine + Pantoate -> PPi + AMP + 2 H+ + PAN  (cytosol)
   Genes: CDD74272.1

long-chain fatty acid activation
1. acyl-coenzyme A ligase, EC 6.2.1.3
   ocdca + ATP + CoA -> PPi + AMP + H+ + strcoa  (cytosol)
   Genes: CDD74988.1 or CDD73099.1 or CDD75478.1 or CDD74471.1
2. acyl-coenzyme A ligase, EC 6.2.1.3
   Myristic acid + ATP + CoA -> PPi + AMP + H+ + Myristoyl-CoA  (cytosol)
   Genes: CDD74988.1 or CDD73099.1 or CDD75478.1 or CDD74471.1

Carbon fixation pathways in prokaryotes
1. Succinate:(acceptor) oxidoreductase, EC 1.3.99.1
   Fumarate + FADH2 -> FAD + Succinate + H+  (cytosol)
   Genes: CDD73623.1 or CDD73624.1

9-decynoate biosynthesis
1. acyl-[acyl-carrier-protein] synthetase  (n-C10:0), EC 6.2.1.20
   Decanoate + ATP + ACP -> PPi + AMP + H+ + Decanoyl-ACP  (cytosol)
   Genes: CDD75448.1

sedoheptulose bisphosphate bypass
1. ATP:Sedoheptulose 7-phosphate 1-phosphotransferase, EC 2.7.1.11
   ATP + Sedoheptulose7-phosphate -> ADP + H+ + Sedoheptulose 1,7-bisphosphate  (cytosol)
   Genes: CDD73971.1 or CDD75276.1

thiamine diphosphate biosynthesis I (E. coli)
1. thiamin phosphate synthase, EC 2.5.1.3
   (2R,5Z)-4-methyl-5-[2-(phosphonatooxy)ethylidene]-2,5-dihydro-1,3-thiazole-2-carboxylate + 2 H+ + 4-Amino-2-methyl-5-diphosphomethylpyrimidine -> CO2 + PPi + Thiamine phosphate  (cytosol)
   Genes: CDD74349.1

thiazole biosynthesis II (aerobic bacteria)
1. ATP:[ThiS] adenylyltransferase, EC 2.7.7.73, 2.7.7.M15
   Adenylated-ThiS-Proteins + PPi -> ATP + C-terminal Gly-Gly residue  (cytosol)
   Genes: CDD73068.1 or CDD73807.1
2. thiazole synthase, EC 2.8.1.10
   C-terminal Gly-Gly residue + 2 H2O + H+ + (2R,5Z)-4-methyl-5-[2-(phosphonatooxy)ethylidene]-2,5-dihydro-1,3-thiazole-2-carboxylate -> Iminoglycine + C-terminal Gly-NH-CH(2)-C(O)SH residue + 1-deoxy-D-xylulose5-phosphate  (cytosol)
   Genes: CDD73606.1

thiazole biosynthesis I (facultative anaerobic bacteria)
1. rxn42709_c0, EC 4.1.99.19
   NADPH + S-Adenosyl-L-methionine + L-Tyrosine <-> p-Cresol + NADP + L-Methionine + 5'-Deoxyadenosine + Iminoglycine  (cytosol)
   Genes: CDD73605.1

S-methyl-5'-thioadenosine degradation III
1. S-methyl-5'-thioadenosine amidohydrolase, EC 3.5.4.31
   H2O + H+ + 5-Methylthioadenosine -> 5'-Deoxy-5'-methylthioinosine + NH3  (cytosol)
   Genes: CDD74764.1 or CDD74764.1

methylerythritol phosphate pathway I
1. rxn43581_c0, EC 1.17.7.3
   Oxidized-flavodoxins + H2O + 1-Hydroxy-2-methyl-2-butenyl 4-diphosphate <-> Reduced-flavodoxins + 2 H+ + 2-C-methyl-D-erythritol2-4-cyclodiphosphate  (cytosol)
   Genes: CDD73628.1

glycogen degradation I
1. maltodextrin phosphorylase, EC 2.4.1.1
   Phosphate + Maltotetraose -> Glucose-1-phosphate + Amylotriose  (cytosol)
   Genes: CDD74011.1 or CDD75163.1

Lysine degradation
1. 6-Amino-2-oxohexanoate cyclation
   2-Oxo-6-aminocaproate -> delta1-Piperideine-2-carboxylate + H2O + H+  (cytosol)

Tryptophan metabolism
1. rxn02989
   2-Amino-3-carboxymuconate semialdehyde -> H2O + Quinolinate  (cytosol)

L-lysine degradation VII
1. RXN-8243
   H2O2 + 2-Oxo-6-aminocaproate -> 5-Aminopentanoate + H2O + CO2  (cytosol)

poly(ribitol phosphate) wall teichoic acid biosynthesis I (B. subtilis)
1. UDP-N-acetyl-D-mannosamine:N-acetyl-beta-D-glucosaminyldiphosphoundecaprenol beta-1,4-N-acetylmannosaminyltransferase, EC 2.4.1.187
   UDP-N-acetyl-D-mannosamine + Undecaprenyl diphospho N-acetyl-glucosamine -> UDP + N-Acetyl-beta-D-mannosaminyl-1,4-N-acetyl-D- glucosaminyldiphosphoundecaprenol  (cytosol)

enterobacterial common antigen biosynthesis
1. UDP-N-acetyl-D-glucosamine:undecaprenyl-phosphate N-acetyl-D-glucosamine phosphotransferase, EC 2.7.8.33
   UDP-N-acetylglucosamine + Undecaprenylphosphate -> UMP + Undecaprenyl diphospho N-acetyl-glucosamine  (cytosol)

trehalose biosynthesis I
1. UDPglucose:D-glucose-6-phosphate 1-alpha-D-glucosyltransferase, EC 2.4.1.15
   UDP + Trehalose 6-phosphate -> UDP-glucose + D-glucose-6-phosphate  (cytosol)

pyridoxal 5'-phosphate biosynthesis II
1. pyridoxal 5'-phosphate synthase (glutamine hydrolyzing), EC 4.3.3.6
   L-Glutamine + ribose-5-phosphate + Glyceraldehyde3-phosphate -> 3 H2O + Phosphate + Pyridoxal phosphate + L-Glutamate + H+  (cytosol)

L-histidine degradation V
1. rxn45106_c0, EC 2.6.1.58
   Pyruvate + L-Histidine -> L-Alanine  (cytosol)

mixed acid fermentation
1. phosphate:oxaloacetate carboxy-lyase (phosphorylating), EC 4.1.1.31
   Phosphate + Oxaloacetate -> Phosphoenolpyruvate + H2CO3  (cytosol)

L-methionine biosynthesis I
1. rxn41492_c0
   Dehydroalanine -> 2-iminiopropanoate  (cytosol)
2. rxn44493_c0
   H2O + 2-iminiopropanoate -> NH3 + Pyruvate  (cytosol)

L-cysteine degradation II
1. rxn47875_c0
   L-Cysteine -> H+ + H2S + Dehydroalanine  (cytosol)